Cardiolipin Biosynthesis CL(18:1(9Z)/18:1(11Z)/18:1(11Z)/22:0) (SMP0099391, PW100414)

Organism: Drosophila melanogaster
Category: Metabolic

Summary
Cardiolipin (CL) is an important component of the inner mitochondrial membrane where it constitutes about 20% of the total lipid composition. It is essential for the optimal function of numerous enzymes that are involved in mitochondrial energy metabolism (Wikipedia). Cardiolipin biosynthesis occurs mainly in the mitochondria, but there also exists an alternative synthesis route for CDP-diacylglycerol that takes place in the endoplasmic reticulum. This second route may supplement this pathway. All membrane-localized enzymes are coloured dark green in the image. First, dihydroxyacetone phosphate (or glycerone phosphate) from glycolysis is used by the cytosolic enzyme glycerol-3-phosphate dehydrogenase [NAD(+)] to synthesize sn-glycerol 3-phosphate. Second, the mitochondrial outer membrane enzyme glycerol-3-phosphate acyltransferase esterifies an acyl-group to the sn-1 position of sn-glycerol 3-phosphate to form 1-acyl-sn-glycerol 3-phosphate (lysophosphatidic acid or LPA). Third, the enzyme 1-acyl-sn-glycerol-3-phosphate acyltransferase converts LPA into phosphatidic acid (PA or 1,2-diacyl-sn-glycerol 3-phosphate) by esterifying an acyl-group to the sn-2 position of the glycerol backbone. PA is then transferred to the inner mitochondrial membrane to continue cardiolipin synthesis. Fourth, magnesium-dependent phosphatidate cytidylyltransferase catalyzes the conversion of PA into CDP-diacylglycerol. Fifth, CDP-diacylglycerol--glycerol-3-phosphate 3-phosphatidyltransferase synthesizes phosphatidylglycerophosphate (PGP). Sixth, phosphatidylglycerophosphatase and protein-tyrosine phosphatase dephosphorylates PGP to form phosphatidylglycerol (PG). Last, cardiolipin synthase catalyzes the synthesis of cardiolipin by transferring a phosphatidyl group from a second CDP-diacylglycerol to PG. It requires a divalent metal cation cofactor.

Reactions and transport
1. NADH + Dihydroxyacetone phosphate + Hydrogen Ion => NAD + Glycerol 3-phosphate; enzyme: Glycerol-3-phosphate dehydrogenase [NAD(+)], cytoplasmic (Gpdh)
2. Oleoyl-CoA + Glycerol 3-phosphate => Coenzyme A + LPA(18:1(9Z)/0:0); enzyme: BcDNA.GH07066 (mino)
3. LPA(18:1(9Z)/0:0) + cis-Vaccenoyl-CoA => Coenzyme A + PA(18:1(9Z)/18:1(11Z)); enzyme: 1-acyl-sn-glycerol-3-phosphate acyltransferase (Agpat1)
4. Transport: PA(18:1(9Z)/18:1(11Z)) [Mitochondrial Outer Membrane] => PA(18:1(9Z)/18:1(11Z)) [Mitochondrial Inner Membrane]
5. Cytidine triphosphate + PA(18:1(9Z)/18:1(11Z)) => CDP-DG(18:1(9Z)/18:1(11Z)) + Pyrophosphate; enzyme: Phosphatidate cytidylyltransferase (CdsA-RA); EC 2.7.7.41
6. CDP-DG(18:1(9Z)/18:1(11Z)) + Glycerol 3-phosphate => Cytidine monophosphate + PGP(18:1(9Z)/18:1(11Z)); enzyme: CDP-diacylglycerol--glycerol-3-phosphate 3-phosphatidyltransferase (PL D); EC 2.7.8.5
7. Water + PGP(18:1(9Z)/18:1(11Z)) => PG(18:1(9Z)/18:1(11Z)) + Phosphate; enzyme: Phosphatidylglycerophosphatase and protein-tyrosine phosphatase 1 (PTPMT1)
8. PG(18:1(9Z)/18:1(11Z)) + CDP-DG(18:1(11Z)/22:0) => Cytidine monophosphate + CL(18:1(9Z)/18:1(11Z)/18:1(11Z)/22:0); enzyme: Probable cardiolipin synthase (CMP-forming) (CLS)

Linked pathways
Glycolysis via Dihydroxyacetone phosphate

Proteins
Phosphatidate cytidylyltransferase (CdsA-RA, B6IDT4); BcDNA.GH07066 (mino, Q9Y137); 1-acyl-sn-glycerol-3-phosphate acyltransferase (Agpat1, Q9VYJ4); Glycerol-3-phosphate dehydrogenase [NAD(+)], cytoplasmic (Gpdh, Q9VML0); CDP-diacylglycerol--glycerol-3-phosphate 3-phosphatidyltransferase (PL D, Q9VE36); Phosphatidylglycerophosphatase and protein-tyrosine phosphatase 1 (PTPMT1, Q9VCI6); Probable cardiolipin synthase (CMP-forming) (CLS, Q9VBN4)

Metabolites
CDP-DG(18:1(11Z)/22:0); CDP-DG(18:1(9Z)/18:1(11Z)); CL(18:1(9Z)/18:1(11Z)/18:1(11Z)/22:0); Coenzyme A; Cytidine monophosphate; Cytidine triphosphate; Dihydroxyacetone phosphate; Glycerol 3-phosphate; Hydrogen Ion; LPA(18:1(9Z)/0:0); NAD; NADH; Oleoyl-CoA; PA(18:1(9Z)/18:1(11Z)); PG(18:1(9Z)/18:1(11Z)); PGP(18:1(9Z)/18:1(11Z)); Phosphate; Pyrophosphate; Water; cis-Vaccenoyl-CoA